One subsystem of AGORA2 Enterococcus faecium UAA719, a genome-scale metabolic model of Enterococcus faecium UAA719, version 2.01: 19 reactions and 2 genes.

1. isochorismate synthase, EC 5.4.99.6
   chorismate <=> Isochorismate  (cytosol)

2. 2 succinyl 6 hydroxy 2 4 cyclohexadiene 1 carboxylate synthase, EC 4.2.99.20, 2.2.1.9
   2-Oxoglutarate + H+ + Isochorismate <=> 2-Succinyl-6-hydroxy-2,4-cyclohexadiene-1-carboxylate + CO2 + Pyruvate  (cytosol)

3. O-succinylbenzoate-CoA synthase, EC 4.2.1.-
   2-Succinyl-6-hydroxy-2,4-cyclohexadiene-1-carboxylate => H2O + o-Succinylbenzoate  (cytosol)

4. o-succinylbenzoate-CoA ligase, EC 6.2.1.26
   ATP + CoA + o-Succinylbenzoate => AMP + Diphosphate + O-Succinylbenzoyl-CoA  (cytosol)

5. 1,4-dihydroxy-2-naphthoyl-CoA synthase
   H+ + O-Succinylbenzoyl-CoA => 1,4-Dihydroxy-2-naphthoyl-CoA + H2O  (cytosol)

6. 1,4-dihydroxy-2-naphthoyl-CoA hydrolase
   1,4-Dihydroxy-2-naphthoyl-CoA + H2O => CoA + 1,4-Dihydroxy-2-naphthoate + H+  (cytosol)

7. 1,4-dihydroxy-2-naphthoate octaprenyltransferase
   1,4-Dihydroxy-2-naphthoate + all-trans-Octaprenyl diphosphate => 2-Demethylmenaquinone 8 + CO2 + H+ + Diphosphate  (cytosol)
   Genes: 1157457.3.2761.peg

8. S-adenosylmethione:2-demthylmenaquinone methyltransferase (menaquinone 8)
   2-Demethylmenaquinone 8 + S-Adenosyl-L-methionine <=> S-Adenosyl-L-homocysteine + H+ + Menaquinone 8  (cytosol)

9. S-adenosylmethione,2-demthylmenaquinone methyltransferase (menaquinone 7)
   S-Adenosyl-L-homocysteine + Menaquinol 7 + NADP+ => 2-Demethylmenaquinone 7 + S-Adenosyl-L-methionine + NADPH  (cytosol)

10. 1,4-dihydroxy-2-naphthoate polyprenyltransferase, EC 2.5.1.74
   2-Demethylmenaquinone 7 + CO2 + NADH + Diphosphate => 1,4-Dihydroxy-2-naphthoate + all-trans-Heptaprenyl diphosphate + NAD+  (cytosol)

11. 1,4-dihydroxy-2-naphthoate octaprenyltransferase, EC 2.5.1.74
   1,4-Dihydroxy-2-naphthoate + H+ + all-trans-Octaprenyl diphosphate => 2-Demethylmenaquinol 8 + CO2 + Diphosphate  (cytosol)

12. S-adenosylmethione:2-demthylmenaquinole methyltransferase (menaquinone 8), EC 2.1.1.163
   2-Demethylmenaquinol 8 + S-Adenosyl-L-methionine => S-Adenosyl-L-homocysteine + H+ + Menaquinol 8  (cytosol)

13. 3-Dimethylubiquinonol 3-methyltransferase, EC 2.1.1.64
   2-Octaprenyl-3-methyl-5-hydroxy-6-methoxy-1,4-benzoquinol + S-Adenosyl-L-methionine => S-Adenosyl-L-homocysteine + H+ + Ubiquinol-8  (cytosol)

14. 2-Octaprenyl-6-methoxy-benzoquinol methylase, EC 2.1.1.201
   2-Octaprenyl-6-methoxy-1,4-benzoquinol + S-Adenosyl-L-methionine => 2-Octaprenyl-3-methyl-6-methoxy- 1,4-benzoquinol + S-Adenosyl-L-homocysteine + H+  (cytosol)

15. 2-Octaprenyl-3-methyl-6-methoxy-1,4-benzoquinol hydroxylase (anaerobic), EC 1.14.13.-
   2-Octaprenyl-3-methyl-6-methoxy- 1,4-benzoquinol + 2 ATP + 3 H2O + NAD+ => 2-Octaprenyl-3-methyl-5-hydroxy-6-methoxy-1,4-benzoquinol + 2 ADP + 3 H+ + NADH + 2 phosphate  (cytosol)

16. naphthoate synthase, EC 4.1.3.36
   O-Succinylbenzoyl-CoA => CoA + 1,4-Dihydroxy-2-naphthoate  (cytosol)

17. 2-octaprenyl-6-methoxyphenol hydroxylase (anaerobic), EC 1.14.13.-
   2-Octaprenyl-6-methoxyphenol + 2 ATP + 3 H2O + NAD+ => 2-Octaprenyl-6-methoxy-1,4-benzoquinol + 2 ADP + 3 H+ + NADH + 2 phosphate  (cytosol)

18. Octaprenyl-hydroxybenzoate decarboxylase, EC 4.1.1.-
   3-Octaprenyl-4-hydroxybenzoate + H+ => 2-Octaprenylphenol + CO2  (cytosol)
   Genes: 1157457.3.389_6.peg

19. 2-Octaprenylphenol hydroxylase (anaerobic)
   2-Octaprenylphenol + 2 ATP + 3 H2O + NAD+ => 2-Octaprenyl-6-hydroxyphenol + 2 ADP + 3 H+ + NADH + 2 phosphate  (cytosol)

Genes: 1157457.3.2761.peg, 1157457.3.389_6.peg

Subsystem: Ubiquinone and other terpenoid-quinone biosynthesis